Vitamin E metabolism in an organism or community that the file does not name
Subsystem of ReconX (opencobra/cobratoolbox), a genome-scale metabolic model of an organism or community that the file does not name. It holds 24 reactions and 2 genes.

1. RE2327
   ubiquinone-10 + alpha-tocopheryl hydroquinone <=> Ubiquinol-10 + alpha-tocopheryl quinone  (cytosol)
   Genes: ''

2. RE2373
   8alpha-hydroxytocopherone <=> alpha-tocopheryl quinone  (cytosol)
   Genes: ''

3. RE2375
   water + 7,8-epoxy-8alpha-hydroperoxytocopherone <=> hydrogen peroxide + 5,6-epoxy-alpha-tocopheryl quinone  (cytosol)
   Genes: ''

4. RE2377
   water + 4alpha,5-epoxy-8alpha-hydroperoxytocopherone <=> hydrogen peroxide + 2,3-epoxy-alpha-tocopheryl quinone  (cytosol)
   Genes: ''

5. RE2382, EC 1.14.13.30
   dioxygen + proton + Nicotinamide adenine dinucleotide phosphate - reduced + (+)-gama-tocopherol => water + Nicotinamide adenine dinucleotide phosphate + 13'-hydroxy-gama-tocopherol  (cytosol)
   Genes: '4051;8529;126410'

6. RE2398, EC 1.14.13.30
   dioxygen + Nicotinamide adenine dinucleotide phosphate - reduced + 13'-hydroxy-gama-tocopherol => water + proton + Nicotinamide adenine dinucleotide phosphate + 13'-carboxy-gama-tocopherol  (cytosol)
   Genes: '4051;8529;126410'

7. RE2382_EndoplasmicReticulum, EC 1.14.13.30
   dioxygen + proton + Nicotinamide adenine dinucleotide phosphate - reduced + (+)-gama-tocopherol => water + Nicotinamide adenine dinucleotide phosphate + 13'-hydroxy-gama-tocopherol  (endoplasmic reticulum)
   Genes: '4051;8529;126410'

8. RE2398_EndoplasmicReticulum, EC 1.14.13.30
   dioxygen + Nicotinamide adenine dinucleotide phosphate - reduced + 13'-hydroxy-gama-tocopherol => water + proton + Nicotinamide adenine dinucleotide phosphate + 13'-carboxy-gama-tocopherol  (endoplasmic reticulum)
   Genes: '4051;8529;126410'

9. RE2387, EC 1.14.13.30
   dioxygen + proton + Nicotinamide adenine dinucleotide phosphate - reduced + (+)-alpha-tocopherol => water + Nicotinamide adenine dinucleotide phosphate + 13'-hydroxy-alpha-tocopherol  (cytosol)
   Genes: '4051;8529;126410'

10. RE2383, EC 1.14.13.30
   dioxygen + Nicotinamide adenine dinucleotide phosphate - reduced + 13'-hydroxy-alpha-tocopherol => water + proton + Nicotinamide adenine dinucleotide phosphate + 13'-carboxy-alpha-tocopherol  (cytosol)
   Genes: '4051;8529;126410'

11. RE2387_EndoplasmicReticulum, EC 1.14.13.30
   dioxygen + proton + Nicotinamide adenine dinucleotide phosphate - reduced + alpha-Tocopherol => water + Nicotinamide adenine dinucleotide phosphate + 13'-hydroxy-alpha-tocopherol  (endoplasmic reticulum)
   Genes: '4051;8529;126410'

12. RE2383_EndoplasmicReticulum, EC 1.14.13.30
   dioxygen + Nicotinamide adenine dinucleotide phosphate - reduced + 13'-hydroxy-alpha-tocopherol => water + proton + Nicotinamide adenine dinucleotide phosphate + 13'-carboxy-alpha-tocopherol  (endoplasmic reticulum)
   Genes: '4051;8529;126410'

13. RE2533
   proton + carbon dioxide + peroxynitrite <=> nitrosoperoxycarbonate  (cytosol)
   Genes: ''

14. RE2704
   (+)-gama-tocopherol + Nitrite <=> proton + NO2 + gama-tocopheroxyl radical  (cytosol)
   Genes: ''

15. RE2705
   Nitrite + gama-tocopheroxyl radical <=> 5-nitro-gama-tocopherol  (cytosol)
   Genes: ''

16. RE2948
   proton + (+)-gama-tocopherol + peroxynitrite <=> water + 5-nitro-gama-tocopherol  (cytosol)
   Genes: ''

17. RE3636
   hydroxyl radical + gama-tocopheroxyl radical <=> 8alpha-hydroxy-gama-tocopherone  (cytosol)
   Genes: ''

18. RE3295
   8alpha-hydroxy-gama-tocopherone <=> gama-tocopheryl quinone  (cytosol)
   Genes: ''

19. RE3440, EC 1.14.13.30
   dioxygen + Nicotinamide adenine dinucleotide phosphate - reduced + 13'-hydroxy-gama-tocotrienol => water + proton + Nicotinamide adenine dinucleotide phosphate + 13'-carboxy-gama-tocotrienol  (cytosol)
   Genes: '4051;8529;126410'

20. RE3440_EndoplasmicReticulum, EC 1.14.13.30
   dioxygen + Nicotinamide adenine dinucleotide phosphate - reduced + 13'-hydroxy-gama-tocotrienol => water + proton + Nicotinamide adenine dinucleotide phosphate + 13'-carboxy-gama-tocotrienol  (endoplasmic reticulum)
   Genes: '4051;8529;126410'

21. RE3464, EC 1.14.13.30
   dioxygen + proton + Nicotinamide adenine dinucleotide phosphate - reduced + alpha-tocotrienol => water + Nicotinamide adenine dinucleotide phosphate + 13'-hydroxy-alpha-tocotrienol  (cytosol)
   Genes: '4051;8529;126410'

22. RE3370, EC 1.14.13.30
   dioxygen + Nicotinamide adenine dinucleotide phosphate - reduced + 13'-hydroxy-alpha-tocotrienol => water + proton + Nicotinamide adenine dinucleotide phosphate + 13'-carboxy-alpha-tocotrienol  (cytosol)
   Genes: '4051;8529;126410'

23. RE3464_EndoplasmicReticulum, EC 1.14.13.30
   dioxygen + proton + Nicotinamide adenine dinucleotide phosphate - reduced + alpha-tocotrienol => water + Nicotinamide adenine dinucleotide phosphate + 13'-hydroxy-alpha-tocotrienol  (endoplasmic reticulum)
   Genes: '4051;8529;126410'

24. RE3370_EndoplasmicReticulum, EC 1.14.13.30
   dioxygen + Nicotinamide adenine dinucleotide phosphate - reduced + 13'-hydroxy-alpha-tocotrienol => water + proton + Nicotinamide adenine dinucleotide phosphate + 13'-carboxy-alpha-tocotrienol  (endoplasmic reticulum)
   Genes: '4051;8529;126410'